Pathway: Sulfur cycle - Planctobacterium marinum
KEGG pathway pmaw01320
Organism: Planctobacterium marinum (Prokaryotes > Bacteria > other Gammaproteobacteria > Planctobacterium)
The steps and any description are KEGG's general ones. This genome's genes are matched to them by orthology.
Only part of this genome's gene assignments is listed here.
Class: Pathway map

[Assimilatory sulfate reduction, sulfate => H2S (module M00176, complete in this genome)]
(1) Sulfate => Adenylyl sulfate. ATP + Sulfate <=> Diphosphate + Adenylyl sulfate (R00529, EC 2.7.7.4). Catalysed by sulfate adenylyltransferase subunit 1: MACH26_17210; sulfate adenylyltransferase subunit 2: cysD_1 (MACH26_03050), cysD_2 (MACH26_17240).
(2) Adenylyl sulfate => 3'-Phosphoadenylyl sulfate. ATP + Adenylyl sulfate <=> ADP + 3'-Phosphoadenylyl sulfate (R00509, EC 2.7.1.25). Catalysed by adenylylsulfate kinase: cysC (MACH26_17230).
(3) 3'-Phosphoadenylyl sulfate => Sulfite. Thioredoxin + 3'-Phosphoadenylyl sulfate <=> Thioredoxin disulfide + Sulfite + Adenosine 3',5'-bisphosphate (R02021, EC 1.8.4.8). Catalysed by phosphoadenosine phosphosulfate reductase: cysH (MACH26_34650).
(4) Sulfite => Hydrogen sulfide. Hydrogen sulfide + 3 NADP+ + 3 H2O <=> Sulfite + 3 NADPH + 3 H+ (R00858, EC 1.8.1.2). Catalysed by sulfite reductase (NADPH) flavoprotein alpha-component: cysJ (MACH26_34670); sulfite reductase (NADPH) hemoprotein beta-component: cysI (MACH26_34660).

[Further reactions]
Hydrogen sulfide => L-Cysteine. O-Acetyl-L-serine + Hydrogen sulfide <=> L-Cysteine + Acetate (R00897, EC 2.5.1.47). Catalysed by cysteine synthase: cysK (MACH26_18070), MACH26_28770.

[Modules complete in this genome]
Cysteine biosynthesis, serine => cysteine (M00021)
Assimilatory sulfate reduction, sulfate => H2S (M00176)
